One subsystem of ecModel_batch (SysBioChalmers/EnzymeConstrained_humanModels), a genome-scale metabolic model of Homo sapiens: 21240 reactions and 2308 genes (part 45 of 103).
The model file names no subsystems; reactions are grouped by the subsystem or pathway that their identifiers have in BiGG, VMH, KEGG or MetaCyc, so a group may be only a fragment of its pathway.

reaction | equation | compartment | EC | gene rule | PMID
(No7) | 1.41723e-07 prot_Q6ZNC8 [extracellular] + pmet_HMR_0589 [cytosol] => CoA [cytosol] + phosphatidate-LD-PC pool [cytosol] | several | - | MBOAT1 | -
(No8) | 1.41723e-07 prot_Q6UWP7 [extracellular] + pmet_HMR_0589 [cytosol] => CoA [cytosol] + phosphatidate-LD-PC pool [cytosol] | several | - | LCLAT1 | -
(No9) | 1.41723e-07 prot_Q99943 [extracellular] + pmet_HMR_0589 [cytosol] => CoA [cytosol] + phosphatidate-LD-PC pool [cytosol] | several | - | AGPAT1 | -
(No1) | 1.41723e-07 prot_Q8WTS1 [extracellular] + pmet_HMR_0590 [cytosol] => CoA [cytosol] + phosphatidate-LD-PE pool [cytosol] | several | - | ABHD5 | -
(No2) | 1.41723e-07 prot_Q9NRZ5 [extracellular] + pmet_HMR_0590 [cytosol] => CoA [cytosol] + phosphatidate-LD-PE pool [cytosol] | several | - | AGPAT4 | -
(No3) | 1.41723e-07 prot_Q6ZWT7 [extracellular] + pmet_HMR_0590 [cytosol] => CoA [cytosol] + phosphatidate-LD-PE pool [cytosol] | several | - | MBOAT2 | -
(No4) | 1.41723e-07 prot_Q9NUQ2 [extracellular] + pmet_HMR_0590 [cytosol] => CoA [cytosol] + phosphatidate-LD-PE pool [cytosol] | several | - | AGPAT5 | -
(No5) | 1.41723e-07 prot_Q9NRZ7 [extracellular] + pmet_HMR_0590 [cytosol] => CoA [cytosol] + phosphatidate-LD-PE pool [cytosol] | several | - | AGPAT3 | -
(No6) | 1.41723e-07 prot_O15120 [extracellular] + pmet_HMR_0590 [cytosol] => CoA [cytosol] + phosphatidate-LD-PE pool [cytosol] | several | - | AGPAT2 | -
(No7) | 1.41723e-07 prot_Q6ZNC8 [extracellular] + pmet_HMR_0590 [cytosol] => CoA [cytosol] + phosphatidate-LD-PE pool [cytosol] | several | - | MBOAT1 | -
(No8) | 1.41723e-07 prot_Q6UWP7 [extracellular] + pmet_HMR_0590 [cytosol] => CoA [cytosol] + phosphatidate-LD-PE pool [cytosol] | several | - | LCLAT1 | -
(No9) | 1.41723e-07 prot_Q99943 [extracellular] + pmet_HMR_0590 [cytosol] => CoA [cytosol] + phosphatidate-LD-PE pool [cytosol] | several | - | AGPAT1 | -
(No1) | 1.41723e-07 prot_Q8WTS1 [extracellular] + pmet_HMR_0591 [cytosol] => CoA [cytosol] + phosphatidate-LD-PS pool [cytosol] | several | - | ABHD5 | -
(No2) | 1.41723e-07 prot_Q9NRZ5 [extracellular] + pmet_HMR_0591 [cytosol] => CoA [cytosol] + phosphatidate-LD-PS pool [cytosol] | several | - | AGPAT4 | -
(No3) | 1.41723e-07 prot_Q6ZWT7 [extracellular] + pmet_HMR_0591 [cytosol] => CoA [cytosol] + phosphatidate-LD-PS pool [cytosol] | several | - | MBOAT2 | -
(No4) | 1.41723e-07 prot_Q9NUQ2 [extracellular] + pmet_HMR_0591 [cytosol] => CoA [cytosol] + phosphatidate-LD-PS pool [cytosol] | several | - | AGPAT5 | -
(No5) | 1.41723e-07 prot_Q9NRZ7 [extracellular] + pmet_HMR_0591 [cytosol] => CoA [cytosol] + phosphatidate-LD-PS pool [cytosol] | several | - | AGPAT3 | -
(No6) | 1.41723e-07 prot_O15120 [extracellular] + pmet_HMR_0591 [cytosol] => CoA [cytosol] + phosphatidate-LD-PS pool [cytosol] | several | - | AGPAT2 | -
(No7) | 1.41723e-07 prot_Q6ZNC8 [extracellular] + pmet_HMR_0591 [cytosol] => CoA [cytosol] + phosphatidate-LD-PS pool [cytosol] | several | - | MBOAT1 | -
(No8) | 1.41723e-07 prot_Q6UWP7 [extracellular] + pmet_HMR_0591 [cytosol] => CoA [cytosol] + phosphatidate-LD-PS pool [cytosol] | several | - | LCLAT1 | -
(No9) | 1.41723e-07 prot_Q99943 [extracellular] + pmet_HMR_0591 [cytosol] => CoA [cytosol] + phosphatidate-LD-PS pool [cytosol] | several | - | AGPAT1 | -
(No1) | 1.41723e-07 prot_Q8WTS1 [extracellular] + pmet_HMR_0592 [cytosol] => CoA [cytosol] + phosphatidate-LD-PI pool [cytosol] | several | - | ABHD5 | -
(No2) | 1.41723e-07 prot_Q9NRZ5 [extracellular] + pmet_HMR_0592 [cytosol] => CoA [cytosol] + phosphatidate-LD-PI pool [cytosol] | several | - | AGPAT4 | -
(No3) | 1.41723e-07 prot_Q6ZWT7 [extracellular] + pmet_HMR_0592 [cytosol] => CoA [cytosol] + phosphatidate-LD-PI pool [cytosol] | several | - | MBOAT2 | -
(No4) | 1.41723e-07 prot_Q9NUQ2 [extracellular] + pmet_HMR_0592 [cytosol] => CoA [cytosol] + phosphatidate-LD-PI pool [cytosol] | several | - | AGPAT5 | -
(No5) | 1.41723e-07 prot_Q9NRZ7 [extracellular] + pmet_HMR_0592 [cytosol] => CoA [cytosol] + phosphatidate-LD-PI pool [cytosol] | several | - | AGPAT3 | -
(No6) | 1.41723e-07 prot_O15120 [extracellular] + pmet_HMR_0592 [cytosol] => CoA [cytosol] + phosphatidate-LD-PI pool [cytosol] | several | - | AGPAT2 | -
(No7) | 1.41723e-07 prot_Q6ZNC8 [extracellular] + pmet_HMR_0592 [cytosol] => CoA [cytosol] + phosphatidate-LD-PI pool [cytosol] | several | - | MBOAT1 | -
(No8) | 1.41723e-07 prot_Q6UWP7 [extracellular] + pmet_HMR_0592 [cytosol] => CoA [cytosol] + phosphatidate-LD-PI pool [cytosol] | several | - | LCLAT1 | -
(No9) | 1.41723e-07 prot_Q99943 [extracellular] + pmet_HMR_0592 [cytosol] => CoA [cytosol] + phosphatidate-LD-PI pool [cytosol] | several | - | AGPAT1 | -
(No1) | 1.41723e-07 prot_Q8WTS1 [extracellular] + pmet_HMR_0593 [cytosol] => CoA [cytosol] + phosphatidate-LD-SM pool [cytosol] | several | - | ABHD5 | -
(No2) | 1.41723e-07 prot_Q9NRZ5 [extracellular] + pmet_HMR_0593 [cytosol] => CoA [cytosol] + phosphatidate-LD-SM pool [cytosol] | several | - | AGPAT4 | -
(No3) | 1.41723e-07 prot_Q6ZWT7 [extracellular] + pmet_HMR_0593 [cytosol] => CoA [cytosol] + phosphatidate-LD-SM pool [cytosol] | several | - | MBOAT2 | -
(No4) | 1.41723e-07 prot_Q9NUQ2 [extracellular] + pmet_HMR_0593 [cytosol] => CoA [cytosol] + phosphatidate-LD-SM pool [cytosol] | several | - | AGPAT5 | -
(No5) | 1.41723e-07 prot_Q9NRZ7 [extracellular] + pmet_HMR_0593 [cytosol] => CoA [cytosol] + phosphatidate-LD-SM pool [cytosol] | several | - | AGPAT3 | -
(No6) | 1.41723e-07 prot_O15120 [extracellular] + pmet_HMR_0593 [cytosol] => CoA [cytosol] + phosphatidate-LD-SM pool [cytosol] | several | - | AGPAT2 | -
(No7) | 1.41723e-07 prot_Q6ZNC8 [extracellular] + pmet_HMR_0593 [cytosol] => CoA [cytosol] + phosphatidate-LD-SM pool [cytosol] | several | - | MBOAT1 | -
(No8) | 1.41723e-07 prot_Q6UWP7 [extracellular] + pmet_HMR_0593 [cytosol] => CoA [cytosol] + phosphatidate-LD-SM pool [cytosol] | several | - | LCLAT1 | -
(No9) | 1.41723e-07 prot_Q99943 [extracellular] + pmet_HMR_0593 [cytosol] => CoA [cytosol] + phosphatidate-LD-SM pool [cytosol] | several | - | AGPAT1 | -
(No1) | 1.41723e-07 prot_Q8WTS1 [extracellular] + pmet_HMR_0594 [cytosol] => CoA [cytosol] + phosphatidate-bile-PC pool [cytosol] | several | - | ABHD5 | -
(No2) | 1.41723e-07 prot_Q9NRZ5 [extracellular] + pmet_HMR_0594 [cytosol] => CoA [cytosol] + phosphatidate-bile-PC pool [cytosol] | several | - | AGPAT4 | -
(No3) | 1.41723e-07 prot_Q6ZWT7 [extracellular] + pmet_HMR_0594 [cytosol] => CoA [cytosol] + phosphatidate-bile-PC pool [cytosol] | several | - | MBOAT2 | -
(No4) | 1.41723e-07 prot_Q9NUQ2 [extracellular] + pmet_HMR_0594 [cytosol] => CoA [cytosol] + phosphatidate-bile-PC pool [cytosol] | several | - | AGPAT5 | -
(No5) | 1.41723e-07 prot_Q9NRZ7 [extracellular] + pmet_HMR_0594 [cytosol] => CoA [cytosol] + phosphatidate-bile-PC pool [cytosol] | several | - | AGPAT3 | -
(No6) | 1.41723e-07 prot_O15120 [extracellular] + pmet_HMR_0594 [cytosol] => CoA [cytosol] + phosphatidate-bile-PC pool [cytosol] | several | - | AGPAT2 | -
(No7) | 1.41723e-07 prot_Q6ZNC8 [extracellular] + pmet_HMR_0594 [cytosol] => CoA [cytosol] + phosphatidate-bile-PC pool [cytosol] | several | - | MBOAT1 | -
(No8) | 1.41723e-07 prot_Q6UWP7 [extracellular] + pmet_HMR_0594 [cytosol] => CoA [cytosol] + phosphatidate-bile-PC pool [cytosol] | several | - | LCLAT1 | -
(No9) | 1.41723e-07 prot_Q99943 [extracellular] + pmet_HMR_0594 [cytosol] => CoA [cytosol] + phosphatidate-bile-PC pool [cytosol] | several | - | AGPAT1 | -
(No1) | 7.84683e-07 prot_O14494 [extracellular] + pmet_HMR_0597 [cytosol] => 1,2-diacylglycerol-LD-PC pool [cytosol] + Pi [cytosol] | several | - | PLPP1 | -
(No2) | 7.84683e-07 prot_Q92539 [extracellular] + pmet_HMR_0597 [cytosol] => 1,2-diacylglycerol-LD-PC pool [cytosol] + Pi [cytosol] | several | - | LPIN2 | -
(No3) | 7.84683e-07 prot_Q96GM1 [extracellular] + pmet_HMR_0597 [cytosol] => 1,2-diacylglycerol-LD-PC pool [cytosol] + Pi [cytosol] | several | - | PLPPR2 | -
(No4) | 7.84683e-07 prot_Q7Z2D5 [extracellular] + pmet_HMR_0597 [cytosol] => 1,2-diacylglycerol-LD-PC pool [cytosol] + Pi [cytosol] | several | - | PLPPR4 | -
(No5) | 7.84683e-07 prot_Q6T4P5 [extracellular] + pmet_HMR_0597 [cytosol] => 1,2-diacylglycerol-LD-PC pool [cytosol] + Pi [cytosol] | several | - | PLPPR3 | -
(No6) | 7.84683e-07 prot_Q9BQK8 [extracellular] + pmet_HMR_0597 [cytosol] => 1,2-diacylglycerol-LD-PC pool [cytosol] + Pi [cytosol] | several | - | LPIN3 | -
(No7) | 7.84683e-07 prot_Q14693 [extracellular] + pmet_HMR_0597 [cytosol] => 1,2-diacylglycerol-LD-PC pool [cytosol] + Pi [cytosol] | several | - | LPIN1 | -
(No8) | 7.84683e-07 prot_O43688 [extracellular] + pmet_HMR_0597 [cytosol] => 1,2-diacylglycerol-LD-PC pool [cytosol] + Pi [cytosol] | several | - | PLPP2 | -
(No9) | 7.84683e-07 prot_Q8NEB5 [extracellular] + pmet_HMR_0597 [cytosol] => 1,2-diacylglycerol-LD-PC pool [cytosol] + Pi [cytosol] | several | - | PLPP5 | -
(No10) | 7.84683e-07 prot_O14495 [extracellular] + pmet_HMR_0597 [cytosol] => 1,2-diacylglycerol-LD-PC pool [cytosol] + Pi [cytosol] | several | - | PLPP3 | -
(No11) | 7.84683e-07 prot_Q5VZY2 [extracellular] + pmet_HMR_0597 [cytosol] => 1,2-diacylglycerol-LD-PC pool [cytosol] + Pi [cytosol] | several | - | PLPP4 | -
(No1) | 7.84683e-07 prot_O14494 [extracellular] + pmet_HMR_0598 [cytosol] => 1,2-diacylglycerol-LD-PE pool [cytosol] + Pi [cytosol] | several | - | PLPP1 | -
(No2) | 7.84683e-07 prot_Q92539 [extracellular] + pmet_HMR_0598 [cytosol] => 1,2-diacylglycerol-LD-PE pool [cytosol] + Pi [cytosol] | several | - | LPIN2 | -
(No3) | 7.84683e-07 prot_Q96GM1 [extracellular] + pmet_HMR_0598 [cytosol] => 1,2-diacylglycerol-LD-PE pool [cytosol] + Pi [cytosol] | several | - | PLPPR2 | -
(No4) | 7.84683e-07 prot_Q7Z2D5 [extracellular] + pmet_HMR_0598 [cytosol] => 1,2-diacylglycerol-LD-PE pool [cytosol] + Pi [cytosol] | several | - | PLPPR4 | -
(No5) | 7.84683e-07 prot_Q6T4P5 [extracellular] + pmet_HMR_0598 [cytosol] => 1,2-diacylglycerol-LD-PE pool [cytosol] + Pi [cytosol] | several | - | PLPPR3 | -
(No6) | 7.84683e-07 prot_Q9BQK8 [extracellular] + pmet_HMR_0598 [cytosol] => 1,2-diacylglycerol-LD-PE pool [cytosol] + Pi [cytosol] | several | - | LPIN3 | -
(No7) | 7.84683e-07 prot_Q14693 [extracellular] + pmet_HMR_0598 [cytosol] => 1,2-diacylglycerol-LD-PE pool [cytosol] + Pi [cytosol] | several | - | LPIN1 | -
(No8) | 7.84683e-07 prot_O43688 [extracellular] + pmet_HMR_0598 [cytosol] => 1,2-diacylglycerol-LD-PE pool [cytosol] + Pi [cytosol] | several | - | PLPP2 | -
(No9) | 7.84683e-07 prot_Q8NEB5 [extracellular] + pmet_HMR_0598 [cytosol] => 1,2-diacylglycerol-LD-PE pool [cytosol] + Pi [cytosol] | several | - | PLPP5 | -
(No10) | 7.84683e-07 prot_O14495 [extracellular] + pmet_HMR_0598 [cytosol] => 1,2-diacylglycerol-LD-PE pool [cytosol] + Pi [cytosol] | several | - | PLPP3 | -
(No11) | 7.84683e-07 prot_Q5VZY2 [extracellular] + pmet_HMR_0598 [cytosol] => 1,2-diacylglycerol-LD-PE pool [cytosol] + Pi [cytosol] | several | - | PLPP4 | -
(No1) | 7.84683e-07 prot_O14494 [extracellular] + pmet_HMR_0599 [cytosol] => 1,2-diacylglycerol-LD-PS pool [cytosol] + Pi [cytosol] | several | - | PLPP1 | -
(No2) | 7.84683e-07 prot_Q92539 [extracellular] + pmet_HMR_0599 [cytosol] => 1,2-diacylglycerol-LD-PS pool [cytosol] + Pi [cytosol] | several | - | LPIN2 | -
(No3) | 7.84683e-07 prot_Q96GM1 [extracellular] + pmet_HMR_0599 [cytosol] => 1,2-diacylglycerol-LD-PS pool [cytosol] + Pi [cytosol] | several | - | PLPPR2 | -
(No4) | 7.84683e-07 prot_Q7Z2D5 [extracellular] + pmet_HMR_0599 [cytosol] => 1,2-diacylglycerol-LD-PS pool [cytosol] + Pi [cytosol] | several | - | PLPPR4 | -
(No5) | 7.84683e-07 prot_Q6T4P5 [extracellular] + pmet_HMR_0599 [cytosol] => 1,2-diacylglycerol-LD-PS pool [cytosol] + Pi [cytosol] | several | - | PLPPR3 | -
(No6) | 7.84683e-07 prot_Q9BQK8 [extracellular] + pmet_HMR_0599 [cytosol] => 1,2-diacylglycerol-LD-PS pool [cytosol] + Pi [cytosol] | several | - | LPIN3 | -
(No7) | 7.84683e-07 prot_Q14693 [extracellular] + pmet_HMR_0599 [cytosol] => 1,2-diacylglycerol-LD-PS pool [cytosol] + Pi [cytosol] | several | - | LPIN1 | -
(No8) | 7.84683e-07 prot_O43688 [extracellular] + pmet_HMR_0599 [cytosol] => 1,2-diacylglycerol-LD-PS pool [cytosol] + Pi [cytosol] | several | - | PLPP2 | -
(No9) | 7.84683e-07 prot_Q8NEB5 [extracellular] + pmet_HMR_0599 [cytosol] => 1,2-diacylglycerol-LD-PS pool [cytosol] + Pi [cytosol] | several | - | PLPP5 | -
(No10) | 7.84683e-07 prot_O14495 [extracellular] + pmet_HMR_0599 [cytosol] => 1,2-diacylglycerol-LD-PS pool [cytosol] + Pi [cytosol] | several | - | PLPP3 | -
(No11) | 7.84683e-07 prot_Q5VZY2 [extracellular] + pmet_HMR_0599 [cytosol] => 1,2-diacylglycerol-LD-PS pool [cytosol] + Pi [cytosol] | several | - | PLPP4 | -
(No1) | 7.84683e-07 prot_O14494 [extracellular] + pmet_HMR_0600 [cytosol] => 1,2-diacylglycerol-LD-PI pool [cytosol] + Pi [cytosol] | several | - | PLPP1 | -
(No2) | 7.84683e-07 prot_Q92539 [extracellular] + pmet_HMR_0600 [cytosol] => 1,2-diacylglycerol-LD-PI pool [cytosol] + Pi [cytosol] | several | - | LPIN2 | -
(No3) | 7.84683e-07 prot_Q96GM1 [extracellular] + pmet_HMR_0600 [cytosol] => 1,2-diacylglycerol-LD-PI pool [cytosol] + Pi [cytosol] | several | - | PLPPR2 | -
(No4) | 7.84683e-07 prot_Q7Z2D5 [extracellular] + pmet_HMR_0600 [cytosol] => 1,2-diacylglycerol-LD-PI pool [cytosol] + Pi [cytosol] | several | - | PLPPR4 | -
(No5) | 7.84683e-07 prot_Q6T4P5 [extracellular] + pmet_HMR_0600 [cytosol] => 1,2-diacylglycerol-LD-PI pool [cytosol] + Pi [cytosol] | several | - | PLPPR3 | -
(No6) | 7.84683e-07 prot_Q9BQK8 [extracellular] + pmet_HMR_0600 [cytosol] => 1,2-diacylglycerol-LD-PI pool [cytosol] + Pi [cytosol] | several | - | LPIN3 | -
(No7) | 7.84683e-07 prot_Q14693 [extracellular] + pmet_HMR_0600 [cytosol] => 1,2-diacylglycerol-LD-PI pool [cytosol] + Pi [cytosol] | several | - | LPIN1 | -
(No8) | 7.84683e-07 prot_O43688 [extracellular] + pmet_HMR_0600 [cytosol] => 1,2-diacylglycerol-LD-PI pool [cytosol] + Pi [cytosol] | several | - | PLPP2 | -
(No9) | 7.84683e-07 prot_Q8NEB5 [extracellular] + pmet_HMR_0600 [cytosol] => 1,2-diacylglycerol-LD-PI pool [cytosol] + Pi [cytosol] | several | - | PLPP5 | -
(No10) | 7.84683e-07 prot_O14495 [extracellular] + pmet_HMR_0600 [cytosol] => 1,2-diacylglycerol-LD-PI pool [cytosol] + Pi [cytosol] | several | - | PLPP3 | -
(No11) | 7.84683e-07 prot_Q5VZY2 [extracellular] + pmet_HMR_0600 [cytosol] => 1,2-diacylglycerol-LD-PI pool [cytosol] + Pi [cytosol] | several | - | PLPP4 | -
(No1) | 7.84683e-07 prot_O14494 [extracellular] + pmet_HMR_0601 [cytosol] => 1,2-diacylglycerol-LD-SM pool [cytosol] + Pi [cytosol] | several | - | PLPP1 | -
(No2) | 7.84683e-07 prot_Q92539 [extracellular] + pmet_HMR_0601 [cytosol] => 1,2-diacylglycerol-LD-SM pool [cytosol] + Pi [cytosol] | several | - | LPIN2 | -
(No3) | 7.84683e-07 prot_Q96GM1 [extracellular] + pmet_HMR_0601 [cytosol] => 1,2-diacylglycerol-LD-SM pool [cytosol] + Pi [cytosol] | several | - | PLPPR2 | -
(No4) | 7.84683e-07 prot_Q7Z2D5 [extracellular] + pmet_HMR_0601 [cytosol] => 1,2-diacylglycerol-LD-SM pool [cytosol] + Pi [cytosol] | several | - | PLPPR4 | -
(No5) | 7.84683e-07 prot_Q6T4P5 [extracellular] + pmet_HMR_0601 [cytosol] => 1,2-diacylglycerol-LD-SM pool [cytosol] + Pi [cytosol] | several | - | PLPPR3 | -
(No6) | 7.84683e-07 prot_Q9BQK8 [extracellular] + pmet_HMR_0601 [cytosol] => 1,2-diacylglycerol-LD-SM pool [cytosol] + Pi [cytosol] | several | - | LPIN3 | -
(No7) | 7.84683e-07 prot_Q14693 [extracellular] + pmet_HMR_0601 [cytosol] => 1,2-diacylglycerol-LD-SM pool [cytosol] + Pi [cytosol] | several | - | LPIN1 | -
(No8) | 7.84683e-07 prot_O43688 [extracellular] + pmet_HMR_0601 [cytosol] => 1,2-diacylglycerol-LD-SM pool [cytosol] + Pi [cytosol] | several | - | PLPP2 | -
(No9) | 7.84683e-07 prot_Q8NEB5 [extracellular] + pmet_HMR_0601 [cytosol] => 1,2-diacylglycerol-LD-SM pool [cytosol] + Pi [cytosol] | several | - | PLPP5 | -
(No10) | 7.84683e-07 prot_O14495 [extracellular] + pmet_HMR_0601 [cytosol] => 1,2-diacylglycerol-LD-SM pool [cytosol] + Pi [cytosol] | several | - | PLPP3 | -
(No11) | 7.84683e-07 prot_Q5VZY2 [extracellular] + pmet_HMR_0601 [cytosol] => 1,2-diacylglycerol-LD-SM pool [cytosol] + Pi [cytosol] | several | - | PLPP4 | -
(No1) | 7.84683e-07 prot_O14494 [extracellular] + pmet_HMR_0602 [cytosol] => 1,2-diacylglycerol-bile-PC pool [cytosol] + Pi [cytosol] | several | - | PLPP1 | -
(No2) | 7.84683e-07 prot_Q92539 [extracellular] + pmet_HMR_0602 [cytosol] => 1,2-diacylglycerol-bile-PC pool [cytosol] + Pi [cytosol] | several | - | LPIN2 | -
(No3) | 7.84683e-07 prot_Q96GM1 [extracellular] + pmet_HMR_0602 [cytosol] => 1,2-diacylglycerol-bile-PC pool [cytosol] + Pi [cytosol] | several | - | PLPPR2 | -
(No4) | 7.84683e-07 prot_Q7Z2D5 [extracellular] + pmet_HMR_0602 [cytosol] => 1,2-diacylglycerol-bile-PC pool [cytosol] + Pi [cytosol] | several | - | PLPPR4 | -
(No5) | 7.84683e-07 prot_Q6T4P5 [extracellular] + pmet_HMR_0602 [cytosol] => 1,2-diacylglycerol-bile-PC pool [cytosol] + Pi [cytosol] | several | - | PLPPR3 | -
(No6) | 7.84683e-07 prot_Q9BQK8 [extracellular] + pmet_HMR_0602 [cytosol] => 1,2-diacylglycerol-bile-PC pool [cytosol] + Pi [cytosol] | several | - | LPIN3 | -
(No7) | 7.84683e-07 prot_Q14693 [extracellular] + pmet_HMR_0602 [cytosol] => 1,2-diacylglycerol-bile-PC pool [cytosol] + Pi [cytosol] | several | - | LPIN1 | -
(No8) | 7.84683e-07 prot_O43688 [extracellular] + pmet_HMR_0602 [cytosol] => 1,2-diacylglycerol-bile-PC pool [cytosol] + Pi [cytosol] | several | - | PLPP2 | -
(No9) | 7.84683e-07 prot_Q8NEB5 [extracellular] + pmet_HMR_0602 [cytosol] => 1,2-diacylglycerol-bile-PC pool [cytosol] + Pi [cytosol] | several | - | PLPP5 | -
(No10) | 7.84683e-07 prot_O14495 [extracellular] + pmet_HMR_0602 [cytosol] => 1,2-diacylglycerol-bile-PC pool [cytosol] + Pi [cytosol] | several | - | PLPP3 | -
(No11) | 7.84683e-07 prot_Q5VZY2 [extracellular] + pmet_HMR_0602 [cytosol] => 1,2-diacylglycerol-bile-PC pool [cytosol] + Pi [cytosol] | several | - | PLPP4 | -
(No1) | 3.47222e-05 prot_O95674 [extracellular] + pmet_HMR_0607 [cytosol] => CTP [cytosol] + phosphatidate-LD-PI pool [cytosol] | several | - | CDS2 | -
(No2) | 3.47222e-05 prot_Q92903 [extracellular] + pmet_HMR_0607 [cytosol] => CTP [cytosol] + phosphatidate-LD-PI pool [cytosol] | several | - | CDS1 | -
(No1) | 0.00469755 prot_Q9Y6K0 [extracellular] + pmet_HMR_0614 [cytosol] => CMP [cytosol] + PE-LD pool [cytosol] | several | - | CEPT1 | -
(No2) | 0.00469755 prot_Q9C0D9 [extracellular] + pmet_HMR_0614 [cytosol] => CMP [cytosol] + PE-LD pool [cytosol] | several | - | SELENOI | -
(No1) | 0.00469755 prot_Q9Y6K0 [extracellular] + pmet_HMR_0615 [cytosol] => CMP [cytosol] + PE-PS-LD pool [cytosol] | several | - | CEPT1 | -
(No2) | 0.00469755 prot_Q9C0D9 [extracellular] + pmet_HMR_0615 [cytosol] => CMP [cytosol] + PE-PS-LD pool [cytosol] | several | - | SELENOI | -
(No1) | 0.995619 prot_Q8WUD6 [extracellular] + pmet_HMR_0625 [cytosol] => CMP [cytosol] + PC-LD pool [cytosol] | several | - | CHPT1 | -
(No2) | 0.00469755 prot_Q9Y6K0 [extracellular] + pmet_HMR_0625 [cytosol] => CMP [cytosol] + PC-LD pool [cytosol] | several | - | CEPT1 | -
(No1) | pmet_HMR_0629 [cytosol] + 0.000298686 prot_Q13393 [extracellular] => choline [cytosol] + phosphatidate-LD-PC pool [cytosol] | several | - | PLD1 | -
(No2) | pmet_HMR_0629 [cytosol] + 0.000298686 prot_Q8IV08 [extracellular] => choline [cytosol] + phosphatidate-LD-PC pool [cytosol] | several | - | PLD3 | -
(No3) | pmet_HMR_0629 [cytosol] + 0.000298686 prot_O14939 [extracellular] => choline [cytosol] + phosphatidate-LD-PC pool [cytosol] | several | - | PLD2 | -
(No4) | pmet_HMR_0629 [cytosol] + 0.000298686 prot_Q96BZ4 [extracellular] => choline [cytosol] + phosphatidate-LD-PC pool [cytosol] | several | - | PLD4 | -
(No5) | pmet_HMR_0629 [cytosol] + 2.20109e-08 prot_Q8N2A8 [extracellular] => choline [cytosol] + phosphatidate-LD-PC pool [cytosol] | several | - | PLD6 | -
(No1) | 1.32749e-08 prot_O15496 [extracellular] + pmet_HMR_0630 [cytosol] => 2-lysolecithin pool [cytosol] + fatty acid-LD-PC pool [cytosol] | several | - | PLA2G10 | -
(No2) | 1.32749e-08 prot_Q9NZ20 [extracellular] + pmet_HMR_0630 [cytosol] => 2-lysolecithin pool [cytosol] + fatty acid-LD-PC pool [cytosol] | several | - | PLA2G3 | -
(No3) | 1.32749e-08 prot_Q9UP65 [extracellular] + pmet_HMR_0630 [cytosol] => 2-lysolecithin pool [cytosol] + fatty acid-LD-PC pool [cytosol] | several | - | PLA2G4C | -
(No4) | 1.32749e-08 prot_P47712 [extracellular] + pmet_HMR_0630 [cytosol] => 2-lysolecithin pool [cytosol] + fatty acid-LD-PC pool [cytosol] | several | - | PLA2G4A | -
(No5) | 1.32749e-08 prot_Q9UNK4 [extracellular] + pmet_HMR_0630 [cytosol] => 2-lysolecithin pool [cytosol] + fatty acid-LD-PC pool [cytosol] | several | - | PLA2G2D | -
(No6) | 1.32749e-08 prot_Q9BZM1 [extracellular] + pmet_HMR_0630 [cytosol] => 2-lysolecithin pool [cytosol] + fatty acid-LD-PC pool [cytosol] | several | - | PLA2G12A | -
(No7) | 1.32749e-08 prot_P39877 [extracellular] + pmet_HMR_0630 [cytosol] => 2-lysolecithin pool [cytosol] + fatty acid-LD-PC pool [cytosol] | several | - | PLA2G5 | -
(No8) | 1.32749e-08 prot_Q9BZM2 [extracellular] + pmet_HMR_0630 [cytosol] => 2-lysolecithin pool [cytosol] + fatty acid-LD-PC pool [cytosol] | several | - | PLA2G2F | -
(No9) | 1.32749e-08 prot_Q86XP0 [extracellular] + pmet_HMR_0630 [cytosol] => 2-lysolecithin pool [cytosol] + fatty acid-LD-PC pool [cytosol] | several | - | PLA2G4D | -
(No10) | 1.32749e-08 prot_Q6P1J6 [extracellular] + pmet_HMR_0630 [cytosol] => 2-lysolecithin pool [cytosol] + fatty acid-LD-PC pool [cytosol] | several | - | PLB1 | -
(No11) | 1.32749e-08 prot_Q68DD2 [extracellular] + pmet_HMR_0630 [cytosol] => 2-lysolecithin pool [cytosol] + fatty acid-LD-PC pool [cytosol] | several | - | PLA2G4F | -
(No12) | 1.32749e-08 prot_P04054 [extracellular] + pmet_HMR_0630 [cytosol] => 2-lysolecithin pool [cytosol] + fatty acid-LD-PC pool [cytosol] | several | - | PLA2G1B | -
(No13) | 0.000252525 prot_P53816 [extracellular] + pmet_HMR_0630 [cytosol] => 2-lysolecithin pool [cytosol] + fatty acid-LD-PC pool [cytosol] | several | - | PLAAT3 | -
(No14) | 1.32749e-08 prot_O60733 [extracellular] + pmet_HMR_0630 [cytosol] => 2-lysolecithin pool [cytosol] + fatty acid-LD-PC pool [cytosol] | several | - | PLA2G6 | -
(No15) | 0.000252525 prot_Q5R387 [extracellular] + pmet_HMR_0630 [cytosol] => 2-lysolecithin pool [cytosol] + fatty acid-LD-PC pool [cytosol] | several | - | PLA2G2C | -
(No16) | 1.32749e-08 prot_P14555 [extracellular] + pmet_HMR_0630 [cytosol] => 2-lysolecithin pool [cytosol] + fatty acid-LD-PC pool [cytosol] | several | - | PLA2G2A | -
(No17) | 1.32749e-08 prot_Q9NZK7 [extracellular] + pmet_HMR_0630 [cytosol] => 2-lysolecithin pool [cytosol] + fatty acid-LD-PC pool [cytosol] | several | - | PLA2G2E | -
(No18) | 1.32749e-08 prot_P0C869 [extracellular] + pmet_HMR_0630 [cytosol] => 2-lysolecithin pool [cytosol] + fatty acid-LD-PC pool [cytosol] | several | - | PLA2G4B | -
(No1) | 0.000383894 prot_Q7L5N7 [extracellular] + pmet_HMR_0632 [cytosol] => CoA [cytosol] + PC-LD pool [cytosol] | several | - | LPCAT2 | -
(No2) | 0.000383894 prot_Q6P1A2 [extracellular] + pmet_HMR_0632 [cytosol] => CoA [cytosol] + PC-LD pool [cytosol] | several | - | LPCAT3 | -
(No3) | 0.000383894 prot_Q8NF37 [extracellular] + pmet_HMR_0632 [cytosol] => CoA [cytosol] + PC-LD pool [cytosol] | several | - | LPCAT1 | -
(No4) | 0.000383894 prot_Q643R3 [extracellular] + pmet_HMR_0632 [cytosol] => CoA [cytosol] + PC-LD pool [cytosol] | several | - | LPCAT4 | -
(No1) | pmet_HMR_0633 [cytosol] + 1.59642e-07 prot_O95372 [extracellular] => fatty acid-LD-PC pool [cytosol] + sn-glycerol-3-PC [cytosol] | several | - | LYPLA2 | -
(No2) | pmet_HMR_0633 [cytosol] + 4.69616e-06 prot_Q8IY17 [extracellular] => fatty acid-LD-PC pool [cytosol] + sn-glycerol-3-PC [cytosol] | several | - | PNPLA6 | -
(No3) | 1.41723e-07 prot_Q8NCC3 [extracellular] + pmet_HMR_0633 [cytosol] => fatty acid-LD-PC pool [cytosol] + sn-glycerol-3-PC [cytosol] | several | - | PLA2G15 | -
(No4) | pmet_HMR_0633 [cytosol] + 4.2735e-08 prot_Q9UHV8 [extracellular] => fatty acid-LD-PC pool [cytosol] + sn-glycerol-3-PC [cytosol] | several | - | LGALS13 | -
(No5) | pmet_HMR_0633 [cytosol] + 4.2735e-08 prot_Q05315 [extracellular] => fatty acid-LD-PC pool [cytosol] + sn-glycerol-3-PC [cytosol] | several | - | CLC | -
(No6) | 1.32749e-08 prot_P47712 [extracellular] + pmet_HMR_0633 [cytosol] => fatty acid-LD-PC pool [cytosol] + sn-glycerol-3-PC [cytosol] | several | - | PLA2G4A | -
(No7) | pmet_HMR_0633 [cytosol] + 1.59642e-07 prot_O75608 [extracellular] => fatty acid-LD-PC pool [cytosol] + sn-glycerol-3-PC [cytosol] | several | - | LYPLA1 | -
(No8) | pmet_HMR_0633 [cytosol] + 4.2735e-08 prot_Q6ZV29 [extracellular] => fatty acid-LD-PC pool [cytosol] + sn-glycerol-3-PC [cytosol] | several | - | PNPLA7 | -
(No9) | pmet_HMR_0633 [cytosol] + 4.69616e-06 prot_Q9NP80 [extracellular] => fatty acid-LD-PC pool [cytosol] + sn-glycerol-3-PC [cytosol] | several | - | PNPLA8 | -
(No10) | 1.32749e-08 prot_Q6P1J6 [extracellular] + pmet_HMR_0633 [cytosol] => fatty acid-LD-PC pool [cytosol] + sn-glycerol-3-PC [cytosol] | several | - | PLB1 | -
(No11) | 7.50751e-06 prot_Q86U10 [extracellular] + pmet_HMR_0633 [cytosol] => fatty acid-LD-PC pool [cytosol] + sn-glycerol-3-PC [cytosol] | several | - | ASPG | -
(No12) | pmet_HMR_0633 [cytosol] + 4.2735e-08 prot_Q9UBD9 [extracellular] => fatty acid-LD-PC pool [cytosol] + sn-glycerol-3-PC [cytosol] | several | - | CLCF1 | -
(No1) | pmet_HMR_0636 [cytosol] + 3.61549e-06 prot_Q9Y259 [extracellular] => ADP [cytosol] + phosphocholine [cytosol] | several | - | CHKB | -
(No2) | pmet_HMR_0636 [cytosol] + 3.61549e-06 prot_P35790 [extracellular] => ADP [cytosol] + phosphocholine [cytosol] | several | - | CHKA | -
(No1) | pmet_HMR_0638 [cytosol] + 8.34168e-06 prot_Q9Y5K3 [extracellular] => CDP-choline [cytosol] + H+ [cytosol] + PPi [cytosol] | several | - | PCYT1B | -
(No2) | pmet_HMR_0638 [cytosol] + 8.34168e-06 prot_P49585 [extracellular] => CDP-choline [cytosol] + H+ [cytosol] + PPi [cytosol] | several | - | PCYT1A | -
(No1) | pmet_HMR_0641 [cytosol] + 1.19065e-07 prot_P22303 [extracellular] => acetate [cytosol] + choline [cytosol] | several | - | ACHE | -
(No2) | pmet_HMR_0641 [cytosol] + 1.93844e-07 prot_P06276 [extracellular] => acetate [cytosol] + choline [cytosol] | several | - | BCHE | -
(No1) | 0.000298686 prot_Q13393 [extracellular] + pmet_HMR_0642 [cytosol] => ethanolamine [cytosol] + phosphatidate-LD-PE pool [cytosol] | several | - | PLD1 | -
(No2) | 0.000298686 prot_Q8IV08 [extracellular] + pmet_HMR_0642 [cytosol] => ethanolamine [cytosol] + phosphatidate-LD-PE pool [cytosol] | several | - | PLD3 | -
(No3) | 0.000298686 prot_O14939 [extracellular] + pmet_HMR_0642 [cytosol] => ethanolamine [cytosol] + phosphatidate-LD-PE pool [cytosol] | several | - | PLD2 | -
(No4) | 0.000298686 prot_Q96BZ4 [extracellular] + pmet_HMR_0642 [cytosol] => ethanolamine [cytosol] + phosphatidate-LD-PE pool [cytosol] | several | - | PLD4 | -
(No1) | 1.32749e-08 prot_O15496 [extracellular] + pmet_HMR_0643 [cytosol] => 1-acyl-PE pool [cytosol] + fatty acid-LD-PE pool [cytosol] | several | - | PLA2G10 | -
(No2) | 1.32749e-08 prot_Q9NZ20 [extracellular] + pmet_HMR_0643 [cytosol] => 1-acyl-PE pool [cytosol] + fatty acid-LD-PE pool [cytosol] | several | - | PLA2G3 | -
(No3) | 1.32749e-08 prot_Q9UP65 [extracellular] + pmet_HMR_0643 [cytosol] => 1-acyl-PE pool [cytosol] + fatty acid-LD-PE pool [cytosol] | several | - | PLA2G4C | -
(No4) | 1.32749e-08 prot_P47712 [extracellular] + pmet_HMR_0643 [cytosol] => 1-acyl-PE pool [cytosol] + fatty acid-LD-PE pool [cytosol] | several | - | PLA2G4A | -
(No5) | 1.32749e-08 prot_Q9UNK4 [extracellular] + pmet_HMR_0643 [cytosol] => 1-acyl-PE pool [cytosol] + fatty acid-LD-PE pool [cytosol] | several | - | PLA2G2D | -
(No6) | 1.32749e-08 prot_Q9BZM1 [extracellular] + pmet_HMR_0643 [cytosol] => 1-acyl-PE pool [cytosol] + fatty acid-LD-PE pool [cytosol] | several | - | PLA2G12A | -
(No7) | 1.32749e-08 prot_P39877 [extracellular] + pmet_HMR_0643 [cytosol] => 1-acyl-PE pool [cytosol] + fatty acid-LD-PE pool [cytosol] | several | - | PLA2G5 | -
(No8) | 1.32749e-08 prot_Q9BZM2 [extracellular] + pmet_HMR_0643 [cytosol] => 1-acyl-PE pool [cytosol] + fatty acid-LD-PE pool [cytosol] | several | - | PLA2G2F | -
(No9) | 1.32749e-08 prot_Q86XP0 [extracellular] + pmet_HMR_0643 [cytosol] => 1-acyl-PE pool [cytosol] + fatty acid-LD-PE pool [cytosol] | several | - | PLA2G4D | -
(No10) | 1.32749e-08 prot_Q6P1J6 [extracellular] + pmet_HMR_0643 [cytosol] => 1-acyl-PE pool [cytosol] + fatty acid-LD-PE pool [cytosol] | several | - | PLB1 | -
(No11) | 1.32749e-08 prot_Q68DD2 [extracellular] + pmet_HMR_0643 [cytosol] => 1-acyl-PE pool [cytosol] + fatty acid-LD-PE pool [cytosol] | several | - | PLA2G4F | -
(No12) | 1.32749e-08 prot_P04054 [extracellular] + pmet_HMR_0643 [cytosol] => 1-acyl-PE pool [cytosol] + fatty acid-LD-PE pool [cytosol] | several | - | PLA2G1B | -
(No13) | 0.000252525 prot_P53816 [extracellular] + pmet_HMR_0643 [cytosol] => 1-acyl-PE pool [cytosol] + fatty acid-LD-PE pool [cytosol] | several | - | PLAAT3 | -
(No14) | 1.32749e-08 prot_O60733 [extracellular] + pmet_HMR_0643 [cytosol] => 1-acyl-PE pool [cytosol] + fatty acid-LD-PE pool [cytosol] | several | - | PLA2G6 | -
(No15) | 0.000252525 prot_Q5R387 [extracellular] + pmet_HMR_0643 [cytosol] => 1-acyl-PE pool [cytosol] + fatty acid-LD-PE pool [cytosol] | several | - | PLA2G2C | -
(No16) | 1.32749e-08 prot_P14555 [extracellular] + pmet_HMR_0643 [cytosol] => 1-acyl-PE pool [cytosol] + fatty acid-LD-PE pool [cytosol] | several | - | PLA2G2A | -
(No17) | 1.32749e-08 prot_Q9NZK7 [extracellular] + pmet_HMR_0643 [cytosol] => 1-acyl-PE pool [cytosol] + fatty acid-LD-PE pool [cytosol] | several | - | PLA2G2E | -
(No18) | 1.32749e-08 prot_P0C869 [extracellular] + pmet_HMR_0643 [cytosol] => 1-acyl-PE pool [cytosol] + fatty acid-LD-PE pool [cytosol] | several | - | PLA2G4B | -
(No1) | 0.000383894 prot_Q7L5N7 [extracellular] + pmet_HMR_0644 [cytosol] => CoA [cytosol] + PE-LD pool [cytosol] | several | - | LPCAT2 | -
(No2) | 0.000383894 prot_Q6P1A2 [extracellular] + pmet_HMR_0644 [cytosol] => CoA [cytosol] + PE-LD pool [cytosol] | several | - | LPCAT3 | -
(No3) | 0.000383894 prot_Q8NF37 [extracellular] + pmet_HMR_0644 [cytosol] => CoA [cytosol] + PE-LD pool [cytosol] | several | - | LPCAT1 | -
(No4) | 0.000383894 prot_Q643R3 [extracellular] + pmet_HMR_0644 [cytosol] => CoA [cytosol] + PE-LD pool [cytosol] | several | - | LPCAT4 | -
(No1) | 1.59642e-07 prot_O95372 [extracellular] + pmet_HMR_0645 [cytosol] => fatty acid-LD-PE pool [cytosol] + sn-glycerol-3-PE [cytosol] | several | - | LYPLA2 | -
(No2) | 4.69616e-06 prot_Q8IY17 [extracellular] + pmet_HMR_0645 [cytosol] => fatty acid-LD-PE pool [cytosol] + sn-glycerol-3-PE [cytosol] | several | - | PNPLA6 | -
(No3) | 1.41723e-07 prot_Q8NCC3 [extracellular] + pmet_HMR_0645 [cytosol] => fatty acid-LD-PE pool [cytosol] + sn-glycerol-3-PE [cytosol] | several | - | PLA2G15 | -
(No4) | 4.2735e-08 prot_Q9UHV8 [extracellular] + pmet_HMR_0645 [cytosol] => fatty acid-LD-PE pool [cytosol] + sn-glycerol-3-PE [cytosol] | several | - | LGALS13 | -
(No5) | 4.2735e-08 prot_Q05315 [extracellular] + pmet_HMR_0645 [cytosol] => fatty acid-LD-PE pool [cytosol] + sn-glycerol-3-PE [cytosol] | several | - | CLC | -
(No6) | 1.32749e-08 prot_P47712 [extracellular] + pmet_HMR_0645 [cytosol] => fatty acid-LD-PE pool [cytosol] + sn-glycerol-3-PE [cytosol] | several | - | PLA2G4A | -
(No7) | 1.59642e-07 prot_O75608 [extracellular] + pmet_HMR_0645 [cytosol] => fatty acid-LD-PE pool [cytosol] + sn-glycerol-3-PE [cytosol] | several | - | LYPLA1 | -
(No8) | 4.2735e-08 prot_Q6ZV29 [extracellular] + pmet_HMR_0645 [cytosol] => fatty acid-LD-PE pool [cytosol] + sn-glycerol-3-PE [cytosol] | several | - | PNPLA7 | -
(No9) | 4.69616e-06 prot_Q9NP80 [extracellular] + pmet_HMR_0645 [cytosol] => fatty acid-LD-PE pool [cytosol] + sn-glycerol-3-PE [cytosol] | several | - | PNPLA8 | -
(No10) | 1.32749e-08 prot_Q6P1J6 [extracellular] + pmet_HMR_0645 [cytosol] => fatty acid-LD-PE pool [cytosol] + sn-glycerol-3-PE [cytosol] | several | - | PLB1 | -
(No11) | 7.50751e-06 prot_Q86U10 [extracellular] + pmet_HMR_0645 [cytosol] => fatty acid-LD-PE pool [cytosol] + sn-glycerol-3-PE [cytosol] | several | - | ASPG | -
(No12) | 4.2735e-08 prot_Q9UBD9 [extracellular] + pmet_HMR_0645 [cytosol] => fatty acid-LD-PE pool [cytosol] + sn-glycerol-3-PE [cytosol] | several | - | CLCF1 | -
(No1) | 5.10715e-06 prot_Q9Y259 [extracellular] + pmet_HMR_0648 [cytosol] => ADP [cytosol] + ethanolamine-phosphate [cytosol] | several | - | CHKB | -
(No2) | 5.10715e-06 prot_P35790 [extracellular] + pmet_HMR_0648 [cytosol] => ADP [cytosol] + ethanolamine-phosphate [cytosol] | several | - | CHKA | -
(No3) | pmet_HMR_0648 [cytosol] + 1.73611 prot_Q9HBU6 [extracellular] => ADP [cytosol] + ethanolamine-phosphate [cytosol] | several | - | ETNK1 | -
(No4) | pmet_HMR_0648 [cytosol] + 1.73611 prot_Q9NVF9 [extracellular] => ADP [cytosol] + ethanolamine-phosphate [cytosol] | several | - | ETNK2 | -
(No1) | 0.000298686 prot_Q13393 [extracellular] + pmet_HMR_0660 [cytosol] => phosphatidate-LD-PS pool [cytosol] + serine [cytosol] | several | - | PLD1 | -
(No2) | 0.000298686 prot_Q8IV08 [extracellular] + pmet_HMR_0660 [cytosol] => phosphatidate-LD-PS pool [cytosol] + serine [cytosol] | several | - | PLD3 | -
(No3) | 0.000298686 prot_O14939 [extracellular] + pmet_HMR_0660 [cytosol] => phosphatidate-LD-PS pool [cytosol] + serine [cytosol] | several | - | PLD2 | -
(No4) | 0.000298686 prot_Q96BZ4 [extracellular] + pmet_HMR_0660 [cytosol] => phosphatidate-LD-PS pool [cytosol] + serine [cytosol] | several | - | PLD4 | -
(No1) | pmet_HMR_7611 [cytosol] + 7.50751e-06 prot_P43034 [extracellular] => 1-organyl-2-lyso-sn-glycero-3-phosphocholine [cytosol] + acetate [cytosol] | several | - | PAFAH1B1 | -
(No2) | pmet_HMR_7611 [cytosol] + 7.50751e-06 prot_Q15102 [extracellular] => 1-organyl-2-lyso-sn-glycero-3-phosphocholine [cytosol] + acetate [cytosol] | several | - | PAFAH1B3 | -
(No3) | pmet_HMR_7611 [cytosol] + 7.50751e-06 prot_Q99487 [extracellular] => 1-organyl-2-lyso-sn-glycero-3-phosphocholine [cytosol] + acetate [cytosol] | several | - | PAFAH2 | -
(No4) | 7.50751e-06 prot_Q86U10 [extracellular] + pmet_HMR_7611 [cytosol] => 1-organyl-2-lyso-sn-glycero-3-phosphocholine [cytosol] + acetate [cytosol] | several | - | ASPG | -
(No5) | pmet_HMR_7611 [cytosol] + 7.50751e-06 prot_P68402 [extracellular] => 1-organyl-2-lyso-sn-glycero-3-phosphocholine [cytosol] + acetate [cytosol] | several | - | PAFAH1B2 | -
(No1) | 0.000383894 prot_Q7L5N7 [extracellular] + pmet_HMR_7613 [cytosol] => 2-acetyl-1-alkyl-sn-glycero-3-phosphocholine [cytosol] + CoA [cytosol] | several | - | LPCAT2 | -
(No2) | 0.000383894 prot_Q8NF37 [extracellular] + pmet_HMR_7613 [cytosol] => 2-acetyl-1-alkyl-sn-glycero-3-phosphocholine [cytosol] + CoA [cytosol] | several | - | LPCAT1 | -
(No1) | 7.50751e-06 prot_P43034 [extracellular] + pmet_HMR_8518 [cytosol] => 1-alkyl-2-lysoglycerol-3-phosphocholine [cytosol] + acetate [cytosol] | several | - | PAFAH1B1 | -
(No2) | 7.50751e-06 prot_Q15102 [extracellular] + pmet_HMR_8518 [cytosol] => 1-alkyl-2-lysoglycerol-3-phosphocholine [cytosol] + acetate [cytosol] | several | - | PAFAH1B3 | -
(No3) | 7.50751e-06 prot_Q99487 [extracellular] + pmet_HMR_8518 [cytosol] => 1-alkyl-2-lysoglycerol-3-phosphocholine [cytosol] + acetate [cytosol] | several | - | PAFAH2 | -
(No4) | 7.50751e-06 prot_Q86U10 [extracellular] + pmet_HMR_8518 [cytosol] => 1-alkyl-2-lysoglycerol-3-phosphocholine [cytosol] + acetate [cytosol] | several | - | ASPG | -
(No5) | 7.50751e-06 prot_P68402 [extracellular] + pmet_HMR_8518 [cytosol] => 1-alkyl-2-lysoglycerol-3-phosphocholine [cytosol] + acetate [cytosol] | several | - | PAFAH1B2 | -
(No1) | 0.000298686 prot_Q13393 [extracellular] + pmet_HMR_8523 [Golgi apparatus] => choline [Golgi apparatus] + phosphatidate-LD-PC pool [Golgi apparatus] | several | - | PLD1 | -
(No2) | 0.000298686 prot_Q8IV08 [extracellular] + pmet_HMR_8523 [Golgi apparatus] => choline [Golgi apparatus] + phosphatidate-LD-PC pool [Golgi apparatus] | several | - | PLD3 | -
(No3) | 0.000298686 prot_O14939 [extracellular] + pmet_HMR_8523 [Golgi apparatus] => choline [Golgi apparatus] + phosphatidate-LD-PC pool [Golgi apparatus] | several | - | PLD2 | -
(No4) | 0.000298686 prot_Q96BZ4 [extracellular] + pmet_HMR_8523 [Golgi apparatus] => choline [Golgi apparatus] + phosphatidate-LD-PC pool [Golgi apparatus] | several | - | PLD4 | -
(No1) | 0.000298686 prot_Q13393 [extracellular] + pmet_HMR_8525 [endoplasmic reticulum] => choline [endoplasmic reticulum] + phosphatidate-LD-PC pool [endoplasmic reticulum] | several | - | PLD1 | -
(No2) | 0.000298686 prot_Q8IV08 [extracellular] + pmet_HMR_8525 [endoplasmic reticulum] => choline [endoplasmic reticulum] + phosphatidate-LD-PC pool [endoplasmic reticulum] | several | - | PLD3 | -
(No3) | 0.000298686 prot_O14939 [extracellular] + pmet_HMR_8525 [endoplasmic reticulum] => choline [endoplasmic reticulum] + phosphatidate-LD-PC pool [endoplasmic reticulum] | several | - | PLD2 | -
(No4) | 0.000298686 prot_Q96BZ4 [extracellular] + pmet_HMR_8525 [endoplasmic reticulum] => choline [endoplasmic reticulum] + phosphatidate-LD-PC pool [endoplasmic reticulum] | several | - | PLD4 | -
(No1) | 8.68056e-06 prot_Q11201 [extracellular] + pmet_HMR_0817 [cytosol] => CMP [cytosol] + GM1b [cytosol] | several | - | ST3GAL1 | -
(No2) | 0.00047081 prot_Q11206 [extracellular] + pmet_HMR_0817 [cytosol] => CMP [cytosol] + GM1b [cytosol] | several | - | ST3GAL4 | -
(No3) | 8.68056e-06 prot_Q16842 [extracellular] + pmet_HMR_0817 [cytosol] => CMP [cytosol] + GM1b [cytosol] | several | - | ST3GAL2 | -
(No1) | 1.6276e-06 prot_P09848 [extracellular] + pmet_HMR_0819 [cytosol] => GA2 [cytosol] + galactose [cytosol] | several | - | LCT | -

Subsystem: Transport